Pathway: Flagellar assembly - Yersinia pseudotuberculosis IP 32953 (serotype 1)
KEGG pathway ypo02040
Organism: Yersinia pseudotuberculosis IP 32953 (serotype 1) (Prokaryotes > Bacteria > Enterobacteria > Yersinia)
Derived from the reference map by orthology, which does not show that the pathway is active here.
Class: Cellular Processes > Cell motility

Genes
- fliE (BZ17_3261): flagellar hook-basal body complex protein FliE [K02408]
- fliE (BZ17_796): flagellar hook-basal body complex protein FliE [K02408]
- fliF (BZ17_3262): flagellar M-ring protein FliF [K02409]
- fliF (BZ17_797): flagellar M-ring protein FliF [K02409]
- BZ17_3263: fliG middle domain protein [K02410]
- fliG (BZ17_798): flagellar motor switch protein FliG [K02410]
- BZ17_3264: hypothetical protein [K02411]
- BZ17_799: flagellar assembly FliH family protein [K02411]
- BZ17_3265: ATPase, FliI/YscN family protein [K02412; EC 7.4.2.8]
- fliI (BZ17_800): flagellar protein export ATPase FliI [K02412; EC 7.4.2.8]
- fliJ (BZ17_801): flagellar export protein FliJ [K02413]
- BZ17_3288: flagellar hook-length control FliK family protein [K02414]
- BZ17_802: flagellar hook-length control FliK family protein [K02414]
- BZ17_3289: flagellar basal body-associated FliL family protein [K02415]
- BZ17_803: flagellar basal body-associated FliL family protein [K02415]
- BZ17_3259: surface presentation of antigens family protein [K02416]
- fliM (BZ17_804): flagellar motor switch protein FliM [K02416]
- fliN (BZ17_3258): flagellar motor switch protein FliN [K02417]
- fliN (BZ17_805): flagellar motor switch protein FliN [K02417]
- fliO (BZ17_806): flagellar biosynthetic protein FliO [K02418]
- fliP (BZ17_3257): flagellar biosynthetic protein FliP [K02419]
- fliP (BZ17_807): flagellar biosynthetic protein FliP [K02419]
- fliQ (BZ17_3256): flagellar biosynthetic protein FliQ [K02420]
- fliQ (BZ17_808): flagellar biosynthetic protein FliQ [K02420]
- fliR (BZ17_3255): flagellar biosynthetic protein FliR [K02421]
- fliR (BZ17_809): flagellar biosynthetic protein FliR [K02421]
- flhE (BZ17_835): flagellar protein flhE [K03516]
- BZ17_3253: FHIPEP family protein [K02400]
- flhA (BZ17_836): flagellar biosynthesis protein FlhA [K02400]
- flhB (BZ17_3254): flagellar biosynthetic protein FlhB [K02401]
- flhB (BZ17_837): flagellar biosynthetic protein FlhB [K02401]
- flgA (BZ17_3269): flagella basal body P-ring formation protein FlgA [K02386]
- flgA (BZ17_831): flagella basal body P-ring formation protein FlgA [K02386]
- flgB (BZ17_3270): flagellar basal-body rod protein FlgB [K02387]
- flgB (BZ17_830): flagellar basal-body rod protein FlgB [K02387]
- flgC (BZ17_3271): flagellar basal-body rod protein FlgC [K02388]
- flgC (BZ17_829): flagellar basal-body rod protein FlgC [K02388]
- BZ17_3272: hypothetical protein [K02389]
- flgD (BZ17_828): basal-body rod modification protein flgD [K02389]
- BZ17_3273: flagellar hook-basal body family protein [K02390]
- BZ17_827: flagellar hook-basal body family protein [K02390]
- flgF (BZ17_3274): flagellar basal-body rod protein flgF [K02391]
- flgF (BZ17_826): flagellar basal-body rod protein flgF [K02391]
- flgG (BZ17_3275): flagellar basal-body rod protein FlgG [K02392]
- flgG (BZ17_825): flagellar basal-body rod protein FlgG [K02392]
- BZ17_3276: flagellar L-ring family protein [K02393]
- BZ17_824: flagellar L-ring family protein [K02393]
- BZ17_3277: flagellar P-ring family protein [K02394]
- BZ17_3278: rod binding family protein [K02395]
- flgJ (BZ17_821): flagellar rod assembly protein/muramidase FlgJ [K02395]
- flgK (BZ17_3279): flagellar hook-associated protein FlgK [K02396]
- flgK (BZ17_820): flagellar hook-associated protein FlgK [K02396]
- flgL (BZ17_3280): flagellar hook-associated protein 3 [K02397]
- flgL (BZ17_819): flagellar hook-associated protein 3 [K02397]
- BZ17_3284: hypothetical protein [K02406]
- BZ17_787: hypothetical protein [K02406]
- BZ17_3285: flagellar hook-associated family protein [K02407]
- fliD (BZ17_788): flagellar hook-associated protein 2 [K02407]
- fliS (BZ17_3286): flagellar protein FliS [K02422]
- fliS (BZ17_789): flagellar protein FliS [K02422]
- fliT (BZ17_790): flagellar protein FliT [K02423]
- motA (BZ17_3291): flagellar motor stator protein MotA [K02556]
- motA (BZ17_45): flagellar motor stator protein MotA [K02556]
- BZ17_3292: membrane MotB of proton-channel complex MotA/MotB family protein [K02557]
- motB (BZ17_46): motility protein B [K02557]
- flgM (BZ17_3268): flagellar biosynthesis anti-sigma factor FlgM [K02398]
- flgM (BZ17_832): flagellar biosynthesis anti-sigma factor FlgM [K02398]
- BZ17_3267: flgN family protein [K02399]
- BZ17_833: flgN family protein [K02399]
- BZ17_783: bacterial extracellular solute-binding s, 3 family protein [K02424]
- fliZ (BZ17_785): flagellar regulatory protein FliZ [K02425]
- rpoD (BZ17_3190): RNA polymerase sigma factor RpoD [K03086]
- BZ17_43: flagellar transcriptional activator family protein [K02403]
- flhC (BZ17_44): flagellar transcriptional regulator FlhC [K02402]
- rpoN (BZ17_3075): RNA polymerase sigma-54 factor [K03092]
- BZ17_3290: RNA polymerase sigma factor, FliA/WhiG family protein [K02405]
- fliA (BZ17_786): RNA polymerase sigma factor for flagellar operon [K02405]
